Naphthalene degradation in Staphylococcus aureus subsp aureus CIG1150
Subsystem of AGORA2 Staphylococcus aureus subsp aureus CIG1150, a genome-scale metabolic model of Staphylococcus aureus subsp aureus CIG1150, version 2.01. It holds 3 reactions and 1 gene.

reaction | equation | compartment | EC | gene rule | PMID
salicylate,NADH:oxygen oxidoreductase | 4-Hydroxymethylsalicylate + 2 H+ + NADH + O2 => 4-Hydroxymethylcatechol + CO2 + H2O + NAD+ | cytosol | 1.14.13.1 | DH49_RS05175 | -
salicylate,NADH:oxygen oxidoreductase | 2 H+ + m-Cresotic acid + NADH + O2 => 4-Methylcatechol + CO2 + H2O + NAD+ | cytosol | 1.14.13.1 | DH49_RS05175 | -
salicylate,NADH:oxygen oxidoreductase | 3-Methylsalicylate + 2 H+ + NADH + O2 => 3-Methylcatechol + CO2 + H2O + NAD+ | cytosol | 1.14.13.1 | DH49_RS05175 | -